Path2Models BMID000000141204: Fructose and mannose metabolism
Organism: Staphylococcus epidermidis (strain ATCC 35984 / RP62A)
13 reactions and 22 genes.
The model assigns no subsystems; reactions are grouped by the KEGG pathway of their KEGG reaction, so a group may be only a fragment of its pathway. Arrows are two-way because the pipeline did not curate directions.

- D-fructofuranose 1,6-bisphosphate(4-) <-> D-glyceraldehyde 3-phosphate + glycerone phosphate in the intracellular. D-fructose-1,6-bisphosphate D-glyceraldehyde-3-phosphate-lyase (glycerone-phosphate-forming) (EC 4.1.2.13), encoded by SERP1732 or SERP2166 or MetaCyc_GJJB_1801_MONOMER or MetaCyc_GJJB_2243_MONOMER.
- glycerone phosphate <-> D-glyceraldehyde 3-phosphate in the intracellular. D-glyceraldehyde-3-phosphate aldose-ketose-isomerase (EC 5.3.1.1), encoded by SERP0444 or MetaCyc_GJJB_466_MONOMER.
- D-glyceraldehyde + glycerone phosphate <-> D-fructofuranose 1-phosphate(2-) in the intracellular. D-Fructose 1-phosphate D-glyceraldehyde-3-phosphate-lyase (EC 4.1.2.13), encoded by SERP1732 or SERP2166 or MetaCyc_GJJB_1801_MONOMER or MetaCyc_GJJB_2243_MONOMER.
- 2 H(+) + Protein histidine + D-fructofuranose 1-phosphate(2-) <-> beta-D-fructofuranose + Protein N(pi)-phospho-L-histidine in the intracellular. Protein-N(pai)-phosphohistidine:sugar N(pai)-phosphotransferase (EC 2.7.1.69), encoded by SERP0359 or SERP2260.
- H(+) + ADP + beta-D-fructofuranose 6-phosphate(2-) <-> beta-D-fructofuranose + ATP in the intracellular. ATP:D-fructose 6-phosphotransferase (EC 2.7.1.1, 2.7.1.4), encoded by SERP1494 or MetaCyc_GJJB_1558_MONOMER.
- H(+) + ADP + D-fructofuranose 1-phosphate(2-) <-> beta-D-fructofuranose + ATP in the intracellular. ATP:D-fructose 1-phosphotransferase (EC 2.7.1.3), encoded by SERP0359 or SERP2260.
- H(+) + D-fructofuranose 1,6-bisphosphate(4-) + ADP <-> ATP + D-fructofuranose 1-phosphate(2-) in the intracellular. ATP:D-fructose-1-phosphate 6-phosphotransferase (EC 2.7.1.56), encoded by SERP0358 or MetaCyc_GJJB_378_MONOMER.
- H(+) + D-fructofuranose 1,6-bisphosphate(4-) + ADP <-> ATP + beta-D-fructofuranose 6-phosphate(2-) in the intracellular. ATP:D-fructose-6-phosphate 1-phosphotransferase (EC 2.7.1.11), encoded by SERP1262 or SERP2076 or MetaCyc_GJJB_1289_MONOMER.
- H2O + D-fructofuranose 1,6-bisphosphate(4-) <-> beta-D-fructofuranose 6-phosphate(2-) + phosphate in the intracellular. D-Fructose-1,6-bisphosphate 1-phosphohydrolase (EC 3.1.3.11), encoded by SERP2076 or SERP1262 or MetaCyc_GJJB_2153_MONOMER.
- beta-D-fructofuranose 6-phosphate(2-) <-> D-mannopyranose 6-phosphate(2-) in the intracellular. D-mannose-6-phosphate aldose-ketose-isomerase (EC 5.3.1.8), encoded by SERP1752 or SERP2261 or MetaCyc_GJJB_1821_MONOMER or MetaCyc_GJJB_2338_MONOMER.
- alpha-D-mannose 1-phosphate(2-) <-> D-mannopyranose 6-phosphate(2-) in the intracellular. D-mannose 6-phosphate 1,6-phosphomutase (EC 5.4.2.8), encoded by MetaCyc_GJJB_2132_MONOMER.
- H(+) + D-fructofuranose 1,6-bisphosphate(4-) + phosphate <-> diphosphate(3-) + beta-D-fructofuranose 6-phosphate(2-) in the intracellular. diphosphate:D-fructose-6-phosphate 1-phosphotransferase (EC 2.7.1.90), encoded by SERP1262 or SERP2076.
- H(+) + GTP + alpha-D-mannose 1-phosphate(2-) <-> diphosphate(3-) + GDP-alpha-D-mannose in the intracellular. GTP:alpha-D-mannose-1-phosphate guanylyltransferase (EC 2.7.7.13), encoded by MetaCyc_GJJB_2133_MONOMER.

Genes: SERP1732, SERP2166, MetaCyc_GJJB_1801_MONOMER, MetaCyc_GJJB_2243_MONOMER, SERP0444, MetaCyc_GJJB_466_MONOMER, SERP1262, SERP2076, MetaCyc_GJJB_1289_MONOMER, MetaCyc_GJJB_2153_MONOMER, SERP0359, SERP2260, SERP1494, MetaCyc_GJJB_1558_MONOMER, SERP1752, SERP2261, MetaCyc_GJJB_1821_MONOMER, MetaCyc_GJJB_2338_MONOMER, SERP0358, MetaCyc_GJJB_378_MONOMER, MetaCyc_GJJB_2132_MONOMER, MetaCyc_GJJB_2133_MONOMER